E. coli iJR904 (bioasp/meneco-pp): Lipopolysaccharide Biosynthesis / Recycling
Organism: an organism or community that the file does not name
50 reactions.
The model file names no subsystems; reactions are grouped by the subsystem or pathway that their identifiers have in BiGG, VMH, KEGG or MetaCyc, so a group may be only a fragment of its pathway.

1. Enterobacterial common antigen transferase (flippase, cytoplasm to periplasm)
   Undecaprenyl-diphospho N-acetylglucosamine-N-acetylmannosaminuronate-N-acetamido-4,6-dideoxy-D-galactose [cytosol] → Undecaprenyl-diphospho N-acetylglucosamine-N-acetylmannosaminuronate-N-acetamido-4,6-dideoxy-D-galactose [periplasm]

2. Enterobacterial common antigen polymerase (periplasm)
   (enterobacterial common antigen)x3 undecaprenyl-diphosphate + Undecaprenyl-diphospho N-acetylglucosamine-N-acetylmannosaminuronate-N-acetamido-4,6-dideoxy-D-galactose → (enterobacterial common antigen)x4 undecaprenyl-diphosphate + Undecaprenyl diphosphate + H+  (periplasm)

3. Enterobacterial common antigen (x4) O-antigen ligase (periplasm)
   Core oligosaccharide lipid A + (enterobacterial common antigen)x4 undecaprenyl-diphosphate → (enterobacterial common antigen)x4 core oligosaccharide lipid A + Undecaprenyl diphosphate + H+  (periplasm)

4. Enterobacterial common antigen (x4) core oligosaccharide lipid A transport via ABC system (periplasm to extracellular)
   ATP C10H12N5O13P3 [cytosol] + H2O [cytosol] + (enterobacterial common antigen)x4 core oligosaccharide lipid A [periplasm] → ADP C10H12N5O10P2 [cytosol] + H+ [cytosol] + Phosphate [cytosol] + (enterobacterial common antigen)x4 core oligosaccharide lipid A [extraorganism]

5. Lipid A core kinase (periplasm)
   Core oligosaccharide lipid A + Undecaprenyl diphosphate → Undecaprenyl phosphate + Core oligosaccharide lipid A diphosphate  (periplasm)

6. Core oligosaccharide lipid A diphosphate transport via ABC system (periplasm to extracellular)
   ATP C10H12N5O13P3 [cytosol] + H2O [cytosol] + Core oligosaccharide lipid A diphosphate [periplasm] → ADP C10H12N5O10P2 [cytosol] + H+ [cytosol] + Core oligosaccharide lipid A diphosphate [extraorganism] + Phosphate [cytosol]

7. Undecaprenyl phosphate transport (cytoplasm to periplasm)
   Undecaprenyl phosphate [periplasm] → Undecaprenyl phosphate [cytosol]

8. Phosphoethanolamine lipid A transport via ABC system (periplasm to extracellular)
   ATP C10H12N5O13P3 [cytosol] + H2O [cytosol] + Phosphoethanolamine KDO(2)-lipid (A) [periplasm] → Phosphoethanolamine KDO(2)-lipid (A) [extraorganism] + ADP C10H12N5O10P2 [cytosol] + H+ [cytosol] + Phosphate [cytosol]

9. Heptosyltransferase I (LPS core synthesis), EC 2.4
   adphep-LD + KDO(2)-lipid (A) → ADP C10H12N5O10P2 + H+ + Heptosyl-kdo2-lipidA  (cytosol)

10. Heptosyltransferase II (LPS core synthesis), EC 2
   adphep-LD + Heptosyl-kdo2-lipidA → ADP C10H12N5O10P2 + H+ + Heptosyl-heptosyl-kdo2-lipidA  (cytosol)

11. Heptosyltransferase III (LPS core synthesis)
   adphep-LD + Phospho-heptosyl-heptosyl-kdo2-lipidA → ADP C10H12N5O10P2 + H+ + Heptosyl-phospho-heptosyl-heptosyl-kdo2-lipidA  (cytosol)

12. LPS heptose kinase II (LPS core synthesis)
   ATP C10H12N5O13P3 + Heptosyl-phospho-heptosyl-heptosyl-kdo2-lipidA → ADP C10H12N5O10P2 + Phospho-heptosyl-phospho-heptosyl-heptosyl-kdo2-lipidA + H+  (cytosol)

13. 3-deoxy-D-manno-octulosonic acid transferase III (LPS core biosynthesis)
   CMP-3-deoxy-D-manno-octulosonate + Phospho-heptosyl-phospho-heptosyl-heptosyl-kdo2-lipidA → H+ + Kdo-phospho-heptosyl-phospho-heptosyl-heptosyl-kdo2-lipidA + CMP C9H12N3O8P  (cytosol)

14. Rhamnosyltransferase I (LPS core biosynthesis)
   DTDP-L-rhamnose + Kdo-phospho-heptosyl-phospho-heptosyl-heptosyl-kdo2-lipidA → H+ + Inner core oligosaccharide lipid A (E coli) + DTDP C10H13N2O11P2  (cytosol)

15. Glucosyltransferase I (LPS core synthesis)
   Inner core oligosaccharide lipid A (E coli) + UDPglucose → H+ + UDP C9H11N2O12P2 + Glucosyl-inner core oligosaccharide lipid A  (cytosol)

16. Galactosyltransferase I (LPS core synthesis)
   Glucosyl-inner core oligosaccharide lipid A + UDPglucose → H+ + Galactosyl-glucosyl-inner core oligosaccharide lipid A + UDP C9H11N2O12P2  (cytosol)

17. Heptosyltransferase IV (LPS core synthesis), EC 2.4.1.56
   adphep-LD + Glucosyl-glucosyl-galactosyl-glucosyl-inner core oligosaccharide lipid A → ADP C10H12N5O10P2 + H+ + Core oligosaccharide lipid A  (cytosol)

18. Core oligosaccharide lipid A transport via ABC system (periplasm)
   ATP C10H12N5O13P3 [cytosol] + Core oligosaccharide lipid A [cytosol] + H2O [cytosol] → ADP C10H12N5O10P2 [cytosol] + H+ [cytosol] + Core oligosaccharide lipid A [periplasm] + Phosphate [cytosol]

19. O16 anitgen (x4) ligase (periplasm)
   Core oligosaccharide lipid A + (O16 antigen)x4 undecaprenyl diphosphate → Undecaprenyl diphosphate + (O16 antigen)x4 core oligosaccharide lipid A + H+  (periplasm)

20. O16 antigen (x4) core oligosaccharide lipid A transport via ABC system (periplasm to extracellular)
   ATP C10H12N5O13P3 [cytosol] + H2O [cytosol] + (O16 antigen)x4 core oligosaccharide lipid A [periplasm] → (O16 antigen)x4 core oligosaccharide lipid A [extraorganism] + ADP C10H12N5O10P2 [cytosol] + H+ [cytosol] + Phosphate [cytosol]

21. KDO(2)-lipid IV A transport via ABC system (periplasm to extracellular)
   ATP C10H12N5O13P3 [cytosol] + H2O [cytosol] + KDO(2)-lipid IV(A) [periplasm] → ADP C10H12N5O10P2 [cytosol] + H+ [cytosol] + KDO(2)-lipid IV(A) [extraorganism] + Phosphate [cytosol]

22. 3-deoxy -D-manno-octulosonic -acid 8-phosphate synthase, EC 2.5.1.55
   D-Arabinose 5-phosphate + H2O + Phosphoenolpyruvate → 3-Deoxy-D-manno-octulosonate 8-phosphate + Phosphate  (cytosol)

23. 3-deoxy-manno-octulosonate-8-phosphatase, EC 3.1.3.45
   H2O + 3-Deoxy-D-manno-octulosonate 8-phosphate → Phosphate + 3-Deoxy-D-manno-2-octulosonate  (cytosol)

24. 3-deoxy-manno-octulosonate cytidylyltransferase, EC 2.7.7.38
   CTP C9H12N3O14P3 + 3-Deoxy-D-manno-2-octulosonate → CMP-3-deoxy-D-manno-octulosonate + Diphosphate  (cytosol)

25. 3-deoxy-D-manno-octulosonic acid transferase, EC 2.4.99.12
   CMP-3-deoxy-D-manno-octulosonate + 2,3,2'3'-Tetrakis(beta-hydroxymyristoyl)-D-glucosaminyl-1,6-beta-D-glucosamine 1,4'-bisphosphate → H+ + KDO-lipid IV(A) + CMP C9H12N3O8P  (cytosol)

26. 3-deoxy-D-manno-octulosonic acid transferase, EC 2.4.99.13
   CMP-3-deoxy-D-manno-octulosonate + KDO-lipid IV(A) → H+ + KDO(2)-lipid IV(A) + CMP C9H12N3O8P  (cytosol)

27. Endotoxin Synthesis (lauroyl transferase), EC 2.3.1.241
   Dodecanoyl-ACP (n-C12:0ACP) + KDO(2)-lipid IV(A) → ACP + KDO(2)-lipid IV(A) with laurate  (cytosol)

28. UDP-N-acetylglucosamine acyltransferase, EC 2.3.1.129
   (R)-3-Hydroxytetradecanoyl-[acyl-carrier protein] + UDP-N-acetyl-D-glucosamine ⇌ UDP-3-O-(3-hydroxytetradecanoyl)-N-acetylglucosamine + ACP  (cytosol)

29. Lipid (cold) A transport via ABC system (periplasm)
   ATP C10H12N5O13P3 [cytosol] + H2O [cytosol] + Cold adapted KDO(2)-lipid (A) [cytosol] → ADP C10H12N5O10P2 [cytosol] + H+ [cytosol] + Cold adapted KDO(2)-lipid (A) [periplasm] + Phosphate [cytosol]

30. Cold lipid A transport via ABC system (periplasm to extracellular)
   ATP C10H12N5O13P3 [cytosol] + H2O [cytosol] + Cold adapted KDO(2)-lipid (A) [periplasm] → ADP C10H12N5O10P2 [cytosol] + H+ [cytosol] + Phosphate [cytosol] + Cold adapted KDO(2)-lipid (A) [extraorganism]

31. Lipid A transport via ABC system (periplasm)
   ATP C10H12N5O13P3 [cytosol] + H2O [cytosol] + KDO(2)-lipid (A) [cytosol] → ADP C10H12N5O10P2 [cytosol] + KDO(2)-lipid (A) [periplasm] + H+ [cytosol] + Phosphate [cytosol]

32. Lipid A transport via ABC system (periplasm to extracellular)
   ATP C10H12N5O13P3 [cytosol] + H2O [cytosol] + KDO(2)-lipid (A) [periplasm] → ADP C10H12N5O10P2 [cytosol] + H+ [cytosol] + KDO(2)-lipid (A) [extraorganism] + Phosphate [cytosol]

33. Lipid A:hexadecanoate transferase (n-C16:0) (extracellular membrane)
   H+ + Hexadecanoate (n-C16:0) + KDO(2)-lipid (A) → Hepta-acylated KDO(2)-lipid (A) + H2O  (extraorganism)

34. O16 antigen polymerase (periplasm)
   2 O16 antigen undecaprenyl diphosphate → (O16 antigen)x2 undecaprenyl diphosphate + Undecaprenyl diphosphate + H+  (periplasm)

35. Rhamanosyl-N-acetylglucosamyl-undecaprenyl diphosphate O-acetyltransferase (LPS O16 antigen biosynthesis)
   Acetyl-CoA + Rhamanosyl-N-acetylglucosamyl-undecaprenyl diphosphate → O-acetyl-rhamanosyl-N-acetylglucosamyl-undecaprenyl diphosphate + CoA  (cytosol)

36. Galactofuranosyltransferase (LPS O16 antigen biosynthesis)
   Glucosyl-O-acetyl-rhamanosyl-N-acetylglucosamyl-undecaprenyl diphosphate + UDP-D-galacto-1,4-furanose → H+ + Galactofuranosyl-glucosyl-O-acetyl-rhamanosyl-N-acetylglucosamyl-undecaprenyl diphosphate + UDP C9H11N2O12P2  (cytosol)

37. Glucosyltransferase II (LPS O16 antigen biosynthesis)
   Galactofuranosyl-glucosyl-O-acetyl-rhamanosyl-N-acetylglucosamyl-undecaprenyl diphosphate + UDPglucose → H+ + O16 antigen undecaprenyl diphosphate + UDP C9H11N2O12P2  (cytosol)

38. Sedoheptulose 7-phosphate isomerase, EC 5.3.1.28
   Sedoheptulose 7-phosphate → D-Glycero-D-manno-heptose 7-phosphate  (cytosol)

39. D-glycero-D-manno-heptose 7-phosphate kinase
   ATP C10H12N5O13P3 + D-Glycero-D-manno-heptose 7-phosphate → ADP C10H12N5O10P2 + H+ + D-Glycero-D-manno-heptose 1,7-bisphosphate  (cytosol)

40. D-glycero-D-manno-heptose 1,7-bisphosphate phosphatase
   D-Glycero-D-manno-heptose 1,7-bisphosphate + H2O → D-Glycero-D-manno-heptose 1-phosphate + Phosphate  (cytosol)

41. D-glycero-D-manno-hepose 1-phosphate adenyltransferase, EC 2.7.7.70
   ATP C10H12N5O13P3 + D-Glycero-D-manno-heptose 1-phosphate + H+ → Diphosphate + adphep-DD  (cytosol)

42. UDP-3-O-(3-hydroxymyristoyl)glucosamine acyltransferase, EC 2.3.1.191
   (R)-3-Hydroxytetradecanoyl-[acyl-carrier protein] + UDP-3-O-(3-hydroxytetradecanoyl)-D-glucosamine → H+ + UDP-2,3-bis(3-hydroxytetradecanoyl)glucosamine + ACP  (cytosol)

43. Lipid A disaccaride synthase, EC 2.4.1.182
   2,3-Bis(3-hydroxytetradecanoyl)-beta-D-glucosaminyl 1-phosphate + UDP-2,3-bis(3-hydroxytetradecanoyl)glucosamine → H+ + Lipid A Disaccharide + UDP C9H11N2O12P2  (cytosol)

44. Tetraacyldisaccharide 4'kinase, EC 2.7.1.130
   ATP C10H12N5O13P3 + Lipid A Disaccharide → ADP C10H12N5O10P2 + 2,3,2'3'-Tetrakis(beta-hydroxymyristoyl)-D-glucosaminyl-1,6-beta-D-glucosamine 1,4'-bisphosphate + H+  (cytosol)

45. UDP-sugar hydrolase, EC 3.6.1.54
   H2O + UDP-2,3-bis(3-hydroxytetradecanoyl)glucosamine → 2,3-Bis(3-hydroxytetradecanoyl)-beta-D-glucosaminyl 1-phosphate + 2 H+ + UMP C9H11N2O9P  (cytosol)

46. UDP-glucuronate C-4'' decarboxylase, EC 1.1.1.305
   NAD+ + UDP-D-glucuronate → CO2 + UDP-4-keto-pyranose + NADH  (cytosol)

47. UDP-4''-ketopentose:UDP-4-amino-4-deoxy-L-arabinose aminotransferase, EC 2.6.1.87
   glu-L + UDP-4-keto-pyranose ⇌ Uridine 5''-diphospho-{beta}-4-deoxy-4-amino-L-arabinose + 2-Oxoglutarate  (cytosol)

48. UDP-L-Ara4N formyltransferase, EC 2.1.2.13
   10-Formyltetrahydrofolate + Uridine 5''-diphospho-{beta}-4-deoxy-4-amino-L-arabinose → H+ + Uridine 5''-diphospho-{beta}-4-deoxy-4-formamido-L-arabinose + 5,6,7,8-Tetrahydrofolate  (cytosol)

49. Undecaprenyl phosphate-L-Ara4FN formylase
   H2O + Undecaprenyl phosphate-4-amino-4-formyl-L-arabinose → Undecaprenyl phosphate-4-amino-4-deoxy-L-arabinose + Formate  (cytosol)

50. Transport (cytoplasm to periplasm)
   Undecaprenyl phosphate-4-amino-4-deoxy-L-arabinose [cytosol] → Undecaprenyl phosphate-4-amino-4-deoxy-L-arabinose [periplasm]